Clostridium difficile R20291 (csbl/Jenior_CdifficileGENRE_2021): genome-scale metabolic model of Clostridioides difficile R20291
File model.sbml in the GitHub repository csbl/Jenior_CdifficileGENRE_2021.

The model has 331 reactions, 324 metabolites and 241 genes. Metabolites by compartment: cytosol 266, extracellular 57, periplasm 1.
The model file names no subsystems; reactions are grouped by the subsystem or pathway that their identifiers have in BiGG, VMH, KEGG or MetaCyc, so a group may be only a fragment of its pathway.

Subsystems (reactions, genes):
- Exchange and demand reactions: 57, 0
- Reactions with no subsystem: 53, 22
- Transport: 50, 58
- Aminoacyl-tRNA biosynthesis: 20, 23
- Purine metabolism: 14, 10
- Pyrimidine metabolism: 11, 15
- Terpenoid backbone biosynthesis: 9, 8
- Pentose phosphate pathway: 8, 14
- Peptidoglycan biosynthesis: 7, 6
- Phenylalanine, tyrosine and tryptophan biosynthesis: 7, 8
- Glycolysis / Gluconeogenesis: 7, 7
- Transport, extracellular: 7, 0
- Pantothenate and CoA biosynthesis: 6, 5
- Alanine, aspartate and glutamate metabolism: 6, 16
- Amino sugar and nucleotide sugar metabolism: 6, 5
- One carbon pool by folate: 5, 6
- Starch and sucrose metabolism: 4, 2
- Thiamine metabolism: 4, 3
- Nicotinate and nicotinamide metabolism: 4, 5
- Glycine, serine and threonine metabolism: 3, 5
- Carbon fixation in photosynthetic organisms: 3, 7
- D-Glutamine and D-glutamate metabolism: 3, 3
- Valine, leucine and isoleucine degradation: 3, 1
- Lysine biosynthesis: 3, 0
- Phenylalanine metabolism: 2, 3
- Riboflavin metabolism: 2, 1
- Arginine and proline metabolism: 2, 2
- Glycerophospholipid metabolism: 2, 1
- Folate biosynthesis: 2, 3
- Glycerolipid metabolism: 2, 5
- Propanoate metabolism: 1, 1
- (aminomethyl)phosphonate degradation: 1, 1
- Taurine and hypotaurine metabolism: 1, 1
- Pentose and glucuronate interconversions: 1, 2
- Ubiquinone and other terpenoid-quinone biosynthesis: 1, 2
- Glyoxylate and dicarboxylate metabolism: 1, 2
- Fructose and mannose metabolism: 1, 1
- D-Alanine metabolism: 1, 0
- Pyruvate metabolism: 1, 3
- NAD de novo biosynthesis IV (anaerobic): 1, 1
- L-isoleucine degradation I: 1, 0
- Tyrosine metabolism: 1, 0
- trehalose biosynthesis I: 1, 0
- L-lysine biosynthesis I: 1, 0
- vancomycin resistance I: 1, 4
- poly(ribitol phosphate) wall teichoic acid biosynthesis I (B. subtilis): 1, 0
- Toluene degradation: 1, 0
- enterobacterial common antigen biosynthesis: 1, 1
- ATP biosynthesis: 1, 7

Biomass reaction Biomass Reaction: 0.2 Cell Wall polymer + 0.2 Cofactor Pool + 20 H2O + 20 ATP + 0.05 Lipid + 0.4 Protein biosynthesis + 0.05 DNA replication + 0.15 RNA transcription => 20 ADP + 20 Phosphate + Biomass